# Galactose metabolism - Synechococcus elongatus UTEX 2973
KEGG pathway syu00052
Organism: Synechococcus elongatus UTEX 2973 (Prokaryotes > Bacteria > Cyanobacteriota > Synechococcus)
Derived from the reference map by orthology, which does not show that the pathway is active here.
Class: Metabolism > Carbohydrate metabolism

Reactions
  UDP-alpha-D-galactose <=> UDP-glucose. UDP-glucose <=> UDP-alpha-D-galactose (R00291, EC 5.1.3.2). Catalysed by UDP-glucose 4-epimerase: M744_01415.
  D-Tagatose 6-phosphate <=> D-Tagatose 1,6-bisphosphate. D-Tagatose 6-phosphate + ATP <=> D-Tagatose 1,6-bisphosphate + ADP (R03236, EC 2.7.1.11). Catalysed by ATP-dependent phosphofructokinase / diphosphate-dependent phosphofructokinase: M744_13890.
  alpha-D-Glucose <=> alpha-D-Glucose 6-phosphate. ATP + alpha-D-Glucose <=> ADP + alpha-D-Glucose 6-phosphate (R01786, EC 2.7.1.2). Catalysed by glucokinase: M744_01930; glucokinase: M744_05825.
  D-Glucose 1-phosphate <=> alpha-D-Glucose 6-phosphate (R00959, EC 5.4.2.2). Catalysed by phosphoglucomutase: M744_02280.
